# Ribosome - Pseudomonas sp. W03
KEGG pathway pswo03010
Organism: Pseudomonas sp. W03 (Prokaryotes > Bacteria > other Gammaproteobacteria > Pseudomonas)
Genes are placed on KEGG's reference pathway by orthology. The organism may not use every step.
Class: Genetic Information Processing > Translation

## Genes
SD196_02900: 16S ribosomal RNA [K01977]
SD196_09945: 16S ribosomal RNA [K01977]
SD196_13705: 16S ribosomal RNA [K01977]
SD196_23020: 16S ribosomal RNA [K01977]
SD196_26675: 16S ribosomal RNA [K01977]
SD196_02915: 23S ribosomal RNA [K01980]
SD196_09960: 23S ribosomal RNA [K01980]
SD196_13720: 23S ribosomal RNA [K01980]
SD196_23005: 23S ribosomal RNA [K01980]
SD196_26660: 23S ribosomal RNA [K01980]
rrf (SD196_02920): (GenBank) 5S ribosomal RNA [K01985]
rrf (SD196_09965): (GenBank) 5S ribosomal RNA [K01985]
rrf (SD196_09970): (GenBank) 5S ribosomal RNA [K01985]
rrf (SD196_13725): (GenBank) 5S ribosomal RNA [K01985]
rrf (SD196_23000): (GenBank) 5S ribosomal RNA [K01985]
rrf (SD196_26655): (GenBank) 5S ribosomal RNA [K01985]
rpsA (SD196_08470): (GenBank) 30S ribosomal protein S1 [K02945]
rpsB (SD196_20575): (GenBank) 30S ribosomal protein S2 [K02967]
rpsC (SD196_03060): (GenBank) 30S ribosomal protein S3 [K02982]
rpsD (SD196_03150): (GenBank) 30S ribosomal protein S4 [K02986]
rpsE (SD196_03115): (GenBank) 30S ribosomal protein S5 [K02988]
rpsF (SD196_24345): (GenBank) 30S ribosomal protein S6 [K02990]
rpsG (SD196_03010): (GenBank) 30S ribosomal protein S7 [K02992]
rpsH (SD196_03100): (GenBank) 30S ribosomal protein S8 [K02994]
rpsI (SD196_05330): (GenBank) 30S ribosomal protein S9 [K02996]
rpsJ (SD196_03025): (GenBank) 30S ribosomal protein S10 [K02946]
rpsK (SD196_03145): (GenBank) 30S ribosomal protein S11 [K02948]
rpsL (SD196_03005): (GenBank) 30S ribosomal protein S12 [K02950]
rpsM (SD196_03140): (GenBank) 30S ribosomal protein S13 [K02952]
rpsN (SD196_03095): (GenBank) 30S ribosomal protein S14 [K02954]
rpsO (SD196_23240): (GenBank) 30S ribosomal protein S15 [K02956]
rpsP (SD196_21045): (GenBank) 30S ribosomal protein S16 [K02959]
rpsQ (SD196_03075): (GenBank) 30S ribosomal protein S17 [K02961]
rpsR (SD196_24340): (GenBank) 30S ribosomal protein S18 [K02963]
rpsS (SD196_03050): (GenBank) 30S ribosomal protein S19 [K02965]
rpsT (SD196_04465): (GenBank) 30S ribosomal protein S20 [K02968]
rpsU (SD196_02540): (GenBank) 30S ribosomal protein S21 [K02970]
rplA (SD196_02980): (GenBank) 50S ribosomal protein L1 [K02863]
rplB (SD196_03045): (GenBank) 50S ribosomal protein L2 [K02886]
rplC (SD196_03030): (GenBank) 50S ribosomal protein L3 [K02906]
rplD (SD196_03035): (GenBank) 50S ribosomal protein L4 [K02926]
rplE (SD196_03090): (GenBank) 50S ribosomal protein L5 [K02931]
rplF (SD196_03105): (GenBank) 50S ribosomal protein L6 [K02933]
rplI (SD196_24330): (GenBank) 50S ribosomal protein L9 [K02939]
rplJ (SD196_02985): (GenBank) 50S ribosomal protein L10 [K02864]
rplK (SD196_02975): (GenBank) 50S ribosomal protein L11 [K02867]
rplL (SD196_02990): (GenBank) 50S ribosomal protein L7/L12 [K02935]
rplM (SD196_05325): (GenBank) 50S ribosomal protein L13 [K02871]
rplN (SD196_03080): (GenBank) 50S ribosomal protein L14 [K02874]
rplO (SD196_03125): (GenBank) 50S ribosomal protein L15 [K02876]
rplP (SD196_03065): (GenBank) 50S ribosomal protein L16 [K02878]
rplQ (SD196_03160): (GenBank) 50S ribosomal protein L17 [K02879]
rplR (SD196_03110): (GenBank) 50S ribosomal protein L18 [K02881]
rplS (SD196_21030): (GenBank) 50S ribosomal protein L19 [K02884]
rplT (SD196_09910): (GenBank) 50S ribosomal protein L20 [K02887]
rplU (SD196_04440): (GenBank) 50S ribosomal protein L21 [K02888]
rplV (SD196_03055): (GenBank) 50S ribosomal protein L22 [K02890]
rplW (SD196_03040): (GenBank) 50S ribosomal protein L23 [K02892]
rplX (SD196_03085): (GenBank) 50S ribosomal protein L24 [K02895]
SD196_22775: 50S ribosomal protein L25/general stress protein Ctc [K02897]
rpmA (SD196_04445): (GenBank) 50S ribosomal protein L27 [K02899]
rpmB (SD196_26440): (GenBank) 50S ribosomal protein L28 [K02902]
rpmC (SD196_03070): (GenBank) 50S ribosomal protein L29 [K02904]
rpmD (SD196_03120): (GenBank) 50S ribosomal protein L30 [K02907]
rpmE (SD196_02180): (GenBank) 50S ribosomal protein L31 [K02909]
rpmF (SD196_18595): (GenBank) 50S ribosomal protein L32 [K02911]
rpmG (SD196_26435): (GenBank) 50S ribosomal protein L33 [K02913]
rpmH (SD196_27615): (GenBank) 50S ribosomal protein L34 [K02914]
rpmI (SD196_09905): (GenBank) 50S ribosomal protein L35 [K02916]
rpmJ (SD196_03135): (GenBank) 50S ribosomal protein L36 [K02919]
